Pathway: Carbon fixation in photosynthetic organisms - Chlamydia trachomatis F/SotonF3
KEGG pathway ctrf00710
Organism: Chlamydia trachomatis F/SotonF3 (Prokaryotes > Bacteria > Chlamydiota > Chlamydia)
Projected from a reference pathway through KEGG orthologs, so not all of it need apply to this organism.
Only part of this genome's gene assignments is listed here.
Class: Metabolism > Energy metabolism

Reductive pentose phosphate cycle (Calvin cycle) (module M00165, partly present):
(1) CO2 + D-Ribulose 1,5-bisphosphate => 3-Phospho-D-glycerate. Reaction R00024.
(2) 3-Phospho-D-glycerate => 3-Phospho-D-glyceroyl phosphate. ATP + 3-Phospho-D-glycerate <=> ADP + 3-Phospho-D-glyceroyl phosphate (R01512, EC 2.7.2.3). Catalysed by phosphoglycerate kinase: SOTONF3_00737.
(3) 3-Phospho-D-glyceroyl phosphate => D-Glyceraldehyde 3-phosphate. D-Glyceraldehyde 3-phosphate + Orthophosphate + NAD+ <=> 3-Phospho-D-glyceroyl phosphate + NADH + H+ (R01061, EC 1.2.1.12). Catalysed by glyceraldehyde 3-phosphate dehydrogenase (phosphorylating): SOTONF3_00536.
(4) D-Glyceraldehyde 3-phosphate <=> Glycerone phosphate (R01015, EC 5.3.1.1). Catalysed by triosephosphate isomerase (TIM): SOTONF3_00343.
(5) D-Glyceraldehyde 3-phosphate + Glycerone phosphate => D-Fructose 1,6-bisphosphate. D-Fructose 1,6-bisphosphate <=> Glycerone phosphate + D-Glyceraldehyde 3-phosphate (R01068, EC 4.1.2.13). Catalysed by fructose-bisphosphate aldolase, class I: SOTONF3_00222.
(6) D-Fructose 1,6-bisphosphate => D-Fructose 6-phosphate. Reaction R00762.
(7) D-Fructose 6-phosphate + D-Glyceraldehyde 3-phosphate <=> D-Erythrose 4-phosphate + D-Xylulose 5-phosphate (R01067, EC 2.2.1.1). Catalysed by transketolase: SOTONF3_00802.
(8) D-Erythrose 4-phosphate + Glycerone phosphate => Sedoheptulose 1,7-bisphosphate. Sedoheptulose 1,7-bisphosphate <=> Glycerone phosphate + D-Erythrose 4-phosphate (R01829, EC 4.1.2.13). Catalysed by fructose-bisphosphate aldolase, class I: SOTONF3_00222.
(9) From the product of step 7: D-Erythrose 4-phosphate + D-Fructose 6-phosphate => Sedoheptulose 7-phosphate + D-Glyceraldehyde 3-phosphate. Sedoheptulose 7-phosphate + D-Glyceraldehyde 3-phosphate <=> D-Erythrose 4-phosphate + D-Fructose 6-phosphate (R08575, EC 2.2.1.2). Catalysed by transaldolase: SOTONF3_00322.
(10) From the product of step 8: Sedoheptulose 1,7-bisphosphate => Sedoheptulose 7-phosphate. Reaction R01845.
(11) Sedoheptulose 7-phosphate + D-Glyceraldehyde 3-phosphate <=> D-Ribose 5-phosphate + D-Xylulose 5-phosphate (R01641, EC 2.2.1.1). Catalysed by transketolase: SOTONF3_00802.
(12) D-Ribose 5-phosphate <=> D-Ribulose 5-phosphate (R01056, EC 5.3.1.6). Catalysed by ribose 5-phosphate isomerase A: SOTONF3_00220.
(13) From the product of step 11: D-Xylulose 5-phosphate => D-Ribulose 5-phosphate. D-Ribulose 5-phosphate <=> D-Xylulose 5-phosphate (R01529, EC 5.1.3.1). Catalysed by ribulose-phosphate 3-epimerase: SOTONF3_00123.
(14) D-Ribulose 5-phosphate => D-Ribulose 1,5-bisphosphate. Reaction R01523.

Further reactions:
  Oxaloacetate => (S)-Malate. (S)-Malate + NAD+ <=> Oxaloacetate + NADH + H+ (R00342, EC 1.1.1.37). Catalysed by malate dehydrogenase: SOTONF3_00395.
